698951.3 (emmamglass/Gardnerella_Pangenome): Arginine and proline metabolism
Organism: Gardnerella vaginalis 75712
16 reactions and 13 genes.
The model file names no subsystems; reactions are grouped by the subsystem or pathway that their identifiers have in BiGG, VMH, KEGG or MetaCyc, so a group may be only a fragment of its pathway.
Identifiers like vei:Veis_0353 are KEGG genes, often of other species, which seem to stand in for this genome's matching genes.

- 4-Guanidinobutanamide + H2O -> 4-Guanidinobutanoate + NH3 in the cytosol. 4-Guanidinobutanamide amidohydrolase (EC 3.5.1.4), encoded by vei:Veis_0353 or lagg:B0E33_10030.
- trans-4-Hydroxy-L-proline + NAD <-> 3-Hydroxy-L-1-pyrroline-5-carboxylate + NADH + 2 H+ in the cytosol. HPROa (EC 1.5.1.2), encoded by gvh:HMPREF9231_0861.
- NADP + trans-4-Hydroxy-L-proline <-> NADPH + 2 H+ + 3-Hydroxy-L-1-pyrroline-5-carboxylate in the cytosol. L-hydroxyproline dehydrogenase (NADP) (EC 1.5.1.2), encoded by gvh:HMPREF9231_0861.
- gamma-L-Glutamylputrescine + H2O + O2 -> gamma-glutamyl-gamma-butyraldehyde + H2O2 + NH3 in the cytosol. rxn05124 (EC 1.4.3.-, 1.4.3.M3), encoded by bac:BamMC406_5161.
- (2S,4R)-2-amino-4-hydroxypentanedioate + 2-Oxoglutarate <-> (2R)-2-hydroxy-4-oxopentanedioate + L-Glutamate in the cytosol. L-erythro-4-Hydroxyglutamate:2-oxoglutarate aminotransferase (EC 2.6.1.1, 2.6.1.23), encoded by gvh:HMPREF9231_1230.
- ATP + L-Glutamate <-> L-Glutamyl 5-phosphate + ADP in the cytosol. ATP-L-glutamate 5-phosphotransferase (EC 2.7.2.11), encoded by gvg:HMPREF0421_20324.
- NADPH + H+ + L-Glutamyl 5-phosphate -> L-Glutamate5-semialdehyde + NADP + Phosphate in the cytosol. Glutamate-5-Semialdehyde Dehydrogenase, Glyoxysome (EC 1.2.1.41), encoded by gvh:HMPREF9231_0705.
- Acetyl-CoA + L-Glutamate -> N-Acetyl-L-glutamate + CoA + H+ in the cytosol. Amino-Acid N-Acetyltransferase (EC 2.3.1.1), encoded by cig:E7741_00380.
- L-Arginine + H2O <-> Ornithine + Urea in the cytosol. L-Arginine amidinohydrolase (EC 3.5.3.1), no gene assigned.
- Ornithine -> L-Proline + NH3 in the cytosol. L-Ornithine Ammonia-Lyase (Cyclizing; L-Proline-Forming) (EC 4.3.1.12), encoded by car:cauri_1343.
- NADP + L-Proline <-> 1-Pyrroline-5-carboxylate + NADPH + 2 H+ in the cytosol. 1-pyrroline-5-carboxylate reductase (EC 1.5.1.2), encoded by gvh:HMPREF9231_0861.
- NAD + L-Proline <-> NADH + 2 H+ + 1-Pyrroline-5-carboxylate in the cytosol. 1-pyrroline-5-carboxylate reductase (EC 1.5.1.2), encoded by gvh:HMPREF9231_0861.
- L-Proline -> D-Proline in the cytosol. Proline Racemase (EC 5.1.1.4), encoded by hdi:HDIA_0807.
- L-Proline -> H2O in the cytosol. rxn05776 (EC 3.4.11.5), encoded by rsa:RSal33209_1811.
- Ornithine + H+ -> CO2 + Putrescine in the cytosol. Ornithine Decarboxylase (EC 4.1.1.17), encoded by nsh:GXM_10276.
- Putrescine + Acetyl-CoA -> N-Acetylputrescine + CoA + H+ in the cytosol. Acetyl-Coa:Putrescine N-Acetyltransferase (EC 2.3.1.57), encoded by frf:LO80_03075.